One subsystem of C_scindens_ATCC35704 (cumbof/muODE), a genome-scale metabolic model of an organism or community that the file does not name: 5 reactions and 3 genes.

reaction | equation | compartment | EC | gene rule | PMID
ATP:AMP phosphotransferase | H+ + ATP + AMP <=> 2 ADP | cytosol | 2.7.4.3 | CP036170_1_497 | -
IMP:L-aspartate ligase (GDP-forming) | GTP + L-Aspartate + IMP => Phosphate + 2 H+ + GDP + Adenylosuccinate | cytosol | 6.3.4.4 | CP036170_1_3256 | -
N6-(1,2-dicarboxyethyl)AMP AMP-lyase (fumarate-forming) | Adenylosuccinate <=> AMP + Fumarate | cytosol | 4.3.2.2 | CP036170_1_2719 | -
1-(5'-Phosphoribosyl)-5-amino-4-(N-succinocarboxamide)-imidazole AMP-lyase | SAICAR <=> H+ + Fumarate + AICAR | cytosol | 4.3.2.2 | CP036170_1_2719 | -
ATP:dAMP phosphotransferase | H+ + ATP + dAMP <=> ADP + dADP | cytosol | 2.7.4.3 | CP036170_1_497 | -

Genes: CP036170_1_497, CP036170_1_2719, CP036170_1_3256

Subsystem: adenosine ribonucleotides de novo biosynthesis